One subsystem of EMBL GEMs Oceanobacillus jeddahense S5, a genome-scale metabolic model of Oceanobacillus jeddahense S5: 20 reactions and 22 genes.
The model file names no subsystems; reactions are grouped by the subsystem or pathway that their identifiers have in BiGG, VMH, KEGG or MetaCyc, so a group may be only a fragment of its pathway.

reaction | equation | compartment | EC | gene rule | PMID
Aspartate carbamoyltransferase | L-Aspartate + Carbamoyl phosphate → N-Carbamoyl-L-aspartate + H+ + Phosphate | cytosol | 2.1.3.2 | WP_040979981.1 | -
Dihydroorotase | (S)-Dihydroorotate + H2O ⇌ N-Carbamoyl-L-aspartate + H+ | cytosol | 3.5.2.3 | WP_040979983.1 | -
CTP synthase (glutamine) | ATP + L-Glutamine + H2O + UTP → ADP + CTP + L-Glutamate + 2 H+ + Phosphate | cytosol | 6.3.4.2 | WP_040978232.1 | -
Dihydoorotic acid dehydrogenase  irreversible | (S)-Dihydroorotate + O2 → Hydrogen peroxide + Orotate | cytosol | 1.3.99.11 | WP_040979989.1 and WP_040979991.1 | -
Orotate phosphoribosyltransferase | Orotidine 5'-phosphate + Diphosphate ⇌ Orotate + 5-Phospho-alpha-D-ribose 1-diphosphate | cytosol | 2.4.2.10 | WP_040979995.1 | -
Glutamine phosphoribosyldiphosphate amidotransferase | L-Glutamine + H2O + 5-Phospho-alpha-D-ribose 1-diphosphate → L-Glutamate + Diphosphate + 5-Phospho-beta-D-ribosylamine | cytosol | 2.4.2.14 | WP_040984801.1 | -
Phosphoribosylglycinamide synthase | ATP + Glycine + 5-Phospho-beta-D-ribosylamine ⇌ ADP + N1-(5-Phospho-D-ribosyl)glycinamide + H+ + Phosphate | cytosol | 6.3.4.13 | WP_040984869.1 | -
Phosphoribosylglycinamide formyltransferase | 10-Formyltetrahydrofolate + N1-(5-Phospho-D-ribosyl)glycinamide ⇌ N2-Formyl-N1-(5-phospho-D-ribosyl)glycinamide + H+ + 5,6,7,8-Tetrahydrofolate | cytosol | 2.1.2.2 | WP_040984798.1 | -
Phosphoribosylformylglycinamidine synthase | ATP + N2-Formyl-N1-(5-phospho-D-ribosyl)glycinamide + L-Glutamine + H2O → ADP + 2-(Formamido)-N1-(5-phospho-D-ribosyl)acetamidine + L-Glutamate + H+ + Phosphate | cytosol | 6.3.5.3 | WP_040977676.1 | -
Phosphoribosylaminoimidazolecarboxamide formyltransferase | 10-Formyltetrahydrofolate + 5-Amino-1-(5-Phospho-D-ribosyl)imidazole-4-carboxamide ⇌ 5-Formamido-1-(5-phospho-D-ribosyl)imidazole-4-carboxamide + 5,6,7,8-Tetrahydrofolate | cytosol | 2.1.2.3 | WP_040984796.1 | -
GAR transformylase-T | ATP + Formate + N1-(5-Phospho-D-ribosyl)glycinamide → ADP + N2-Formyl-N1-(5-phospho-D-ribosyl)glycinamide + H+ + Phosphate | cytosol | 2.1.2.- | WP_040978349.1 | -
Orotidine-5'-phosphate decarboxylase | H+ + Orotidine 5'-phosphate → CO2 + UMP | cytosol | 4.1.1.23 | WP_040979993.1 | -
Phosphoribosylaminoimidazolesuccinocarboxamide synthase | 5-amino-1-(5-phospho-D-ribosyl)imidazole-4-carboxylate + L-Aspartate + ATP → (S)-2-[5-Amino-1-(5-phospho-D-ribosyl)imidazole-4-carboxamido]succinate + ADP + H+ + Phosphate | cytosol | 6.3.2.6 | WP_040984812.1 | -
Adenylosuccinate lyase | (S)-2-[5-Amino-1-(5-phospho-D-ribosyl)imidazole-4-carboxamido]succinate ⇌ 5-Amino-1-(5-Phospho-D-ribosyl)imidazole-4-carboxamide + Fumarate | cytosol | 4.3.2.2 | WP_040984813.1 | -
Adenylsuccinate lyase | N6-(1,2-Dicarboxyethyl)-AMP ⇌ AMP + Fumarate | cytosol | 4.3.2.2 | WP_040984813.1 | -
Adenylosuccinate synthase | L-Aspartate + GTP + IMP → N6-(1,2-Dicarboxyethyl)-AMP + GDP + 2 H+ + Phosphate | cytosol | 6.3.4.4 | WP_040977756.1 | -
Guanylate kinase  GMPdATP | DATP + GMP ⇌ DADP + GDP | cytosol | 2.7.4.8 | WP_040980011.1 | -
GMP reductase | GMP + 2 H+ + NADPH → IMP + NADP+ + Ammonium | cytosol | 1.7.1.7 | WP_040981900.1 | -
IMP dehydrogenase | H2O + IMP + NAD+ → H+ + NADH + Xanthosine 5'-phosphate | cytosol | 1.1.1.205 | WP_040977694.1 or WP_052401029.1 | -
GMP synthase | ATP + L-Glutamine + H2O + Xanthosine 5'-phosphate → AMP + L-Glutamate + GMP + 2 H+ + Diphosphate | cytosol | 6.3.5.2 | WP_040981605.1 or WP_040984003.1 | -

Subsystem: Purine and Pyrimidine Biosynthesis